One subsystem of AGORA2 Streptococcus pneumoniae GA41538, a genome-scale metabolic model of Streptococcus pneumoniae GA41538, version 2.01: 53 reactions and 24 genes.

- AMP + ATP <-> 2 ADP in the cytosol. Adenylate Kinase (EC 2.7.4.3), encoded by 760813.3.307_17.peg.
- AMP + triphosphate(5-) <-> ADP + Diphosphate in the cytosol. adenylate kinase (Inorganic triphosphate) (EC 2.7.4.3), encoded by SPAR72_RS05470.
- AMP + GTP <-> ADP + GDP in the cytosol. Adentylate Kinase (GTP) (EC 2.7.4.10, 2.7.4.4), encoded by 760813.3.307_17.peg.
- ATP -> 3,5-cyclic AMP(1-) + Diphosphate in the cytosol. Adenylate Cyclase (EC 4.6.1.1), encoded by SPAR72_RS09400 or SPAR72_RS09400.
- ADPribose + H2O -> AMP + 2 H+ + alpha-D-Ribose 5-phosphate in the cytosol. ADPribose Diphosphatase (EC 3.6.1.13), encoded by SPAR72_RS08950.
- H2O + adenosine 3,5-bismonophosphate(4-) -> AMP + phosphate in the cytosol. 3, 5-Bisphosphate Nucleotidase (EC 3.1.3.7, 3.1.3.97), no gene assigned.
- ATP + Cytidine -> ADP + CMP + H+ in the cytosol. ATPcytidine 5-Phosphotransferase (EC 2.7.1.213, 2.7.1.48), encoded by SPAR72_RS09820.
- Cytidine + GTP -> CMP + GDP + H+ in the cytosol. cytidine kinase (GTP) (EC 2.7.1.213, 2.7.1.48), encoded by SPAR72_RS09820.
- ATP + CMP <-> ADP + CDP in the cytosol. Cytidylate Kinase (CMP) (EC 2.7.4.14, 2.7.4.25), encoded by SPAR72_RS11575.
- AMP + CTP <-> ADP + CDP in the cytosol. adenylate kinase (CTP), encoded by 760813.3.307_17.peg.
- ATP + CDP <-> ADP + CTP in the cytosol. Nucleoside-Diphosphate Kinase (ATP:CDP) (EC 2.7.4.6), encoded by SPAR72_RS13330.
- CTP + Reduced thioredoxin -> dCTP + H2O + Oxidized thioredoxin in the cytosol. ribonucleoside-triphosphate reductase (CTP) (EC 1.17.4.2), encoded by SPAR72_RS05335.
- AMP + dCTP <-> ADP + dCDP in the cytosol. adenylate kinase (dCTP), encoded by 760813.3.307_17.peg.
- ATP + dCMP <-> ADP + dCDP in the cytosol. Cytidylate Kinase (dCMP) (EC 2.7.4.13, 2.7.4.14, 2.7.4.25), encoded by SPAR72_RS11575.
- ATP + dCDP <-> ADP + dCTP in the cytosol. Nucleoside-Diphosphate Kinase (ATP:dCDP) (EC 2.7.4.6), encoded by SPAR72_RS13330.
- CDP + Reduced thioredoxin -> dCDP + H2O + Oxidized thioredoxin in the cytosol. Ribonucleoside-Diphosphate Reductase (CDP) (EC 1.17.4.1), encoded by SPAR72_RS09695 and SPAR72_RS09690 and SPAR72_RS05120.
- ATP + dGMP <-> ADP + dGDP in the cytosol. Deoxyguanylate Kinase (dGMP:ATP) (EC 2.7.4.12, 2.7.4.13, 2.7.4.8), encoded by SPAR72_RS12270.
- AMP + dGTP <-> ADP + dGDP in the cytosol. adenylate kinase (dGTP), encoded by 760813.3.307_17.peg.
- ATP + dGDP <-> ADP + dGTP in the cytosol. Nucleoside-Diphosphate Kinase (ATP:dGDP) (EC 2.7.4.6), encoded by SPAR72_RS13330.
- ATP + Deoxyuridine -> ADP + dUMP + H+ in the cytosol. Deoxyuridine Kinase (ATP:Deoxyuridine) (EC 2.7.1.145, 2.7.1.21), encoded by SPAR72_RS09100.
- dUMP + 5,10-Methylenetetrahydrofolate -> 7,8-Dihydrofolate + dTMP in the cytosol. Thymidylate Synthase (EC 2.1.1.45), encoded by 760813.3.751_20.peg.
- ATP + dTMP -> ADP + dTDP in the cytosol. DTMP Kinase (EC 2.7.4.12, 2.7.4.13, 2.7.4.9), encoded by SPAR72_RS08675.
- AMP + dTTP <-> ADP + dTDP in the cytosol. adenylate kinase (dTTP), encoded by 760813.3.307_17.peg.
- ATP + dTDP <-> ADP + dTTP in the cytosol. Nucleoside-Diphosphate Kinase (ATP:dTDP) (EC 2.7.4.6), encoded by SPAR72_RS13330.
- Deoxyuridine + phosphate <-> 2-Deoxy-D-ribose 1-phosphate + uracil in the cytosol. Deoxyuridine Phosphorylase (EC 2.4.2.1, 2.4.2.2, 2.4.2.3, 2.4.2.4), encoded by (SPAR72_RS08145 or SPAR72_RS08125) or SPAR72_RS08175.
- ATP + GDP <-> ADP + GTP in the cytosol. Nucleoside-Diphosphate Kinase (ATP:GDP) (EC 2.7.4.6), encoded by SPAR72_RS13330.
- ATP + UDP <-> ADP + UTP in the cytosol. Nucleoside-Diphosphate Kinase (ATP:UDP) (EC 2.7.4.6), encoded by 760813.3.2023_16.peg.
- ATP + Ammonium + UTP -> ADP + CTP + 2 H+ + phosphate in the cytosol. CTP Synthase (NH3) (EC 6.3.4.2), encoded by SPAR72_RS06670.
- Cytidine + UTP -> CMP + H+ + UDP in the cytosol. UTPcytidine 5-phosphotransferase (EC 2.7.1.48), encoded by SPAR72_RS09820.
- Reduced thioredoxin + UTP -> dUTP + H2O + Oxidized thioredoxin in the cytosol. ribonucleoside-triphosphate reductase (UTP) (EC 1.17.4.2), encoded by SPAR72_RS05335.
- AMP + dUTP <-> ADP + dUDP in the cytosol. adenylate kinase (dUTP), encoded by 760813.3.307_17.peg.
- ATP + dUDP <-> ADP + dUTP in the cytosol. Nucleoside-Diphosphate Kinase (ATP:dUDP) (EC 2.7.4.6), encoded by SPAR72_RS13330.
- AMP + UTP <-> ADP + UDP in the cytosol. Uridine triphosphate:AMP phosphotransferase (EC 2.7.4.10), encoded by 760813.3.307_17.peg.
- Adenosine + phosphate <-> Adenine + alpha-D-Ribose 1-phosphate in the cytosol. Purine-Nucleoside Phosphorylase (Adenosine) (EC 2.4.2.1), encoded by SPAR72_RS08125 or SPAR72_RS08145.
- phosphate + xanthosine <-> alpha-D-Ribose 1-phosphate + Xanthine in the cytosol. Purine-Nucleoside Phosphorylase (Xanthosine) (EC 2.4.2.-, 2.4.2.1), encoded by SPAR72_RS08145 or SPAR72_RS08125.
- ADP + Reduced thioredoxin -> dADP + H2O + Oxidized thioredoxin in the cytosol. Ribonucleoside-Diphosphate Reductase (ADP) (EC 1.17.4.1), encoded by SPAR72_RS05120 and SPAR72_RS09690 and SPAR72_RS09695.
- AMP + dATP <-> ADP + dADP in the cytosol. adenylate kinase (dATP), encoded by 760813.3.307_17.peg.
- dATP + GMP <-> dADP + GDP in the cytosol. guanylate kinase (GMPdATP) (EC 2.7.4.8), encoded by SPAR72_RS12270.
- ATP + dADP <-> ADP + dATP in the cytosol. Nucleoside-Diphosphate Kinase (ATP:dADP) (EC 2.7.4.6), encoded by SPAR72_RS13330.
- ATP + dAMP(2-) <-> ADP + dADP in the cytosol. ATP:AMP Phosphotransferase Ec:2.7.4.11, encoded by SPAR72_RS05470.
- GDP + Reduced thioredoxin -> dGDP + H2O + Oxidized thioredoxin in the cytosol. Ribonucleoside-Diphosphate Reductase (GDP) (EC 1.17.4.1), encoded by SPAR72_RS09690 and SPAR72_RS09695 and SPAR72_RS05120.
- Reduced thioredoxin + UDP -> dUDP + H2O + Oxidized thioredoxin in the cytosol. Ribonucleoside-Diphosphate Reductase (UDP) (EC 1.17.4.1), encoded by SPAR72_RS09695 and SPAR72_RS09690 and SPAR72_RS05120.
- ATP + Reduced thioredoxin -> dATP + H2O + Oxidized thioredoxin in the cytosol. ribonucleoside-triphosphate reductase (ATP) (EC 1.17.4.2), encoded by SPAR72_RS05335.
- GTP + Reduced thioredoxin -> dGTP + H2O + Oxidized thioredoxin in the cytosol. ribonucleoside-triphosphate reductase (GTP) (EC 1.17.4.2), encoded by SPAR72_RS05335.
- ATP + Thymidine -> ADP + dTMP + H+ in the cytosol. Thymidine Kinase (ATP:Thymidine) (EC 2.7.1.145, 2.7.1.21), encoded by SPAR72_RS09100.
- ATP + UMP <-> ADP + UDP in the cytosol. UMP Kinase (EC 2.7.4.14, 2.7.4.22, 2.7.4.4), no gene assigned.
- L-aspartate + GTP + IMP -> N6-(1,2-Dicarboxyethyl)-AMP + GDP + 2 H+ + phosphate in the cytosol. Adenylosuccinate Synthase (EC 6.3.4.4), encoded by 760813.3.33.peg.
- Cytidine + ITP(3-) -> CMP + H+ + IDP(3-) in the cytosol. ITPcytidine 5-phosphotransferase (EC 2.7.4.14), encoded by SPAR72_RS11575.
- ATP + IDP(3-) <-> ADP + ITP(3-) in the cytosol. Nucleoside-Diphosphate Kinase (ATP:IDP) (EC 2.7.4.6), encoded by SPAR72_RS13330.
- ATP + GMP <-> ADP + GDP in the cytosol. Guanylate Kinase (GMP:ATP) (EC 2.7.4.8), encoded by SPAR72_RS12270.
- GMP + 2 H+ + NADPH -> IMP + NADP+ + Ammonium in the cytosol. GMP Reductase (EC 1.7.1.7), encoded by 760813.3.1317.peg.
- H2O + IMP + NAD+ -> H+ + NADH + Xanthosine 5-phosphate in the cytosol. IMP Dehydrogenase (EC 1.1.1.205), encoded by 760813.3.1508_19.peg.
- ATP + L-glutamine + H2O + Xanthosine 5-phosphate -> AMP + L-glutamate + GMP + 2 H+ + Diphosphate in the cytosol. GMP Synthase (EC 6.3.5.2), encoded by 760813.3.2299_17.peg.

Subsystem: Nucleotide interconversion